Cardiolipin Biosynthesis CL(22:5(7Z,10Z,13Z,16Z,19Z)/18:2(9Z,12Z)/16:0/14:0) (SMP0325444)

Organism: Mus musculus
Category: Metabolite Pathway / Metabolic

Reactions among these elements:
1. Dihydroxyacetone phosphate + NADH => Glycerol 3-phosphate + NAD; catalysed by Glycerol-3-phosphate dehydrogenase [NAD(+)], cytoplasmic (Gpd1)
2. Clupanodonoyl-CoA + Glycerol 3-phosphate => Coenzyme A + LysoPA(22:5(7Z,10Z,13Z,16Z,19Z)/0:0); catalysed by Glycerol-3-phosphate acyltransferase (Gpam)
3. LysoPA(22:5(7Z,10Z,13Z,16Z,19Z)/0:0) + Linoleoyl-CoA => PA(22:5(7Z,10Z,13Z,16Z,19Z)/18:2(9Z,12Z)) + Coenzyme A; catalysed by 1-Acyl-sn-glycerol-3-phosphate acyltransferase epsilon (Agpat5)
4. Cytidine triphosphate + PA(22:5(7Z,10Z,13Z,16Z,19Z)/18:2(9Z,12Z)) => Pyrophosphate + CDP-DG(22:5(7Z,10Z,13Z,16Z,19Z)/18:2(9Z,12Z)); catalysed by Phosphatidate cytidylyltransferase 2 (Cds2)
5. CDP-DG(22:5(7Z,10Z,13Z,16Z,19Z)/18:2(9Z,12Z)) + Glycerol 3-phosphate => PGP(22:5(7Z,10Z,13Z,16Z,19Z)/18:2(9Z,12Z)) + Cytidine monophosphate; catalysed by CDP-diacylglycerol--glycerol-3-phosphate 3-phosphatidyltransferase, mitochondrial (Pgs1)

Proteins:
Glycerol-3-phosphate dehydrogenase [NAD(+)], cytoplasmic (Gpd1, P13707); Glycerol-3-phosphate dehydrogenase [NAD(+)], cytoplasmic (Gpd1, Q5DTS5); 1-Acyl-sn-glycerol-3-phosphate acyltransferase epsilon (Agpat5, Q9D1E8); 1-acyl-sn-glycerol-3-phosphate acyltransferase epsilon (Agpat5, Q8CGN6); Phosphatidate cytidylyltransferase 2 (Cds2, Q99L43); Phosphatidate cytidylyltransferase 2 (Cds2, Q6NSU1); CDP-diacylglycerol--glycerol-3-phosphate 3-phosphatidyltransferase, mitochondrial (Pgs1, Q8BHF7); CDP-diacylglycerol--glycerol-3-phosphate 3-phosphatidyltransferase, mitochondrial (Pgs1, Q8R4R7); Phosphatidylglycerophosphatase and protein-tyrosine phosphatase 1 (Ptpmt1, Q66GT5); Phosphatidylglycerophosphatase and protein-tyrosine phosphatase 1 (Ptpmt1, Q9D622); Glycerol-3-phosphate acyltransferase; Cardiolipin synthase

Genes in the diagram:
Gpam, Crls1

Metabolites:
CDP-DG(16:0/14:0); CDP-DG(22:5(7Z,10Z,13Z,16Z,19Z)/18:2(9Z,12Z)); Clupanodonoyl-CoA; Coenzyme A; Cytidine monophosphate; Cytidine triphosphate; Dihydroxyacetone phosphate; Glycerol 3-phosphate; Hydrogen Ion; Linoleoyl-CoA; LysoPA(22:5(7Z,10Z,13Z,16Z,19Z)/0:0); NAD; NADH; PA(22:5(7Z,10Z,13Z,16Z,19Z)/18:2(9Z,12Z)); PG(16:0/16:0); PGP(22:5(7Z,10Z,13Z,16Z,19Z)/18:2(9Z,12Z)); Phosphate; Pyrophosphate; Water

Summary:
Cardiolipin (CL) is an important component of the inner mitochondrial membrane where it constitutes about 20% of the total lipid composition. It is essential for the optimal function of numerous enzymes that are involved in mitochondrial energy metabolism (Wikipedia). Cardiolipin biosynthesis occurs mainly in the mitochondria, but there also exists an alternative synthesis route for CDP-diacylglycerol that takes place in the endoplasmic reticulum. This second route may supplement this pathway. All membrane-localized enzymes are coloured dark green in the image. First, dihydroxyacetone phosphate (or glycerone phosphate) from glycolysis is used by the cytosolic enzyme glycerol-3-phosphate dehydrogenase [NAD(+)] to synthesize sn-glycerol 3-phosphate. Second, the mitochondrial outer membrane enzyme glycerol-3-phosphate acyltransferase esterifies an acyl-group to the sn-1 position of sn-glycerol 3-phosphate to form 1-acyl-sn-glycerol 3-phosphate (lysophosphatidic acid or LPA). Third, the enzyme 1-acyl-sn-glycerol-3-phosphate acyltransferase converts LPA into phosphatidic acid (PA or 1,2-diacyl-sn-glycerol 3-phosphate) by esterifying an acyl-group to the sn-2 position of the glycerol backbone. PA is then transferred to the inner mitochondrial membrane to continue cardiolipin synthesis. Fourth, magnesium-dependent phosphatidate cytidylyltransferase catalyzes the conversion of PA into CDP-diacylglycerol. Fifth, CDP-diacylglycerol--glycerol-3-phosphate 3-phosphatidyltransferase synthesizes phosphatidylglycerophosphate (PGP). Sixth, phosphatidylglycerophosphatase and protein-tyrosine phosphatase dephosphorylates PGP to form phosphatidylglycerol (PG). Last, cardiolipin synthase catalyzes the synthesis of cardiolipin by transferring a phosphatidyl group from a second CDP-diacylglycerol to PG. It requires a divalent metal cation cofactor.

References:
PMID 3027100, PMID 3755721, PMID 3015943, PMID 1721057, PMID 16682971, PMID 16141072